M_Bacteroides_ovatus_ATCC_8483 (IdunBurgos/SteadierCom-Case-Studies): Heparan sulfate degradation
Organism: Bacteroides ovatus ATCC 8483
17 reactions and 3 genes.
The model file names no subsystems; reactions are grouped by the subsystem or pathway that their identifiers have in BiGG, VMH, KEGG or MetaCyc, so a group may be only a fragment of its pathway.

1. B-galactosidase (Lactulose)
   Water + Lactulose → D-Fructose + D-Galactose  (cytoplasm)
   Genes: 411476.11.1732_12.peg or 411476.11.2279_12.peg or 411476.11.420_12.peg

2. N-sulfoglucosamine sulfohydrolase, heparin degradation, periplasmatic
   Glucosamine 2,6-sulfate + 2 Water → D-Glucosamine + proton + 2 sulfate  (periplasm)

3. Iduronidase, heparin degradation, periplasmatic
   Water + Heparan sulfate degradation product 1 → Heparan sulfate degradation product 3 + L-iduronate  (periplasm)

4. N-acetylglucosamine-6-sulfatase, heparin degradation, periplasmatic
   2 Water + Heparan sulfate degradation product 3 → 2 proton + Heparan sulfate degradation product 4 + 2 sulfate  (periplasm)

5. N-acetylglucosamine-3-sulfatase, heparin degradation, periplasmatic
   Water + Heparan sulfate degradation product 4 → proton + Heparan sulfate degradation product 5 + sulfate  (periplasm)

6. N-sulfoglucosamine sulfohydrolase, heparin degradation, periplasmatic
   2 Water + Heparan sulfate degradation product 5 → 2 proton + Heparan sulfate degradation product 6 + 2 sulfate  (periplasm)

7. Alpha-N-acetylglucosaminidase, heparin degradation, periplasmatic
   2 Water + 2 proton + Heparan sulfate degradation product 6 → 2 D-Glucosamine + D-glucuronate  (periplasm)

8. Iduronidase, heparin degradation, periplasmatic
   Water + Heparan sulfate degradation product 14 → Heparan sulfate degradation product 15 + L-iduronate  (periplasm)

9. Extracellular beta-galactosidase, heparin degradation, periplasmatic
   2 Water + Heparan sulfate degradation product 15 → 2 D-Galactose + Undegradable product Heparan sulfate  (periplasm)

10. Iduronate 2-sulfatase, heparin degradation, periplasmatic
   2 Water + Heparan sulfate degradation product 2 → 4 proton + Heparan sulfate degradation product 7 + 2 sulfate  (periplasm)

11. Iduronidase, heparin degradation, periplasmatic
   Water + Heparan sulfate degradation product 7 → Heparan sulfate degradation product 8 + L-iduronate  (periplasm)

12. N-acetylglucosamine-6-sulfatase, heparin degradation, periplasmatic
   Water + Heparan sulfate degradation product 8 → proton + Heparan sulfate degradation product 9 + sulfate  (periplasm)

13. N-acetylglucosamine-3-sulfatase, heparin degradation, periplasmatic
   Water + Heparan sulfate degradation product 9 → proton + Heparan sulfate degradation product 10 + sulfate  (periplasm)

14. N-sulfoglucosamine sulfohydrolase, heparin degradation, periplasmatic
   Water + Heparan sulfate degradation product 10 → proton + Heparan sulfate degradation product 11 + sulfate  (periplasm)

15. Alpha-N-acetylglucosaminidase, heparin degradation, periplasmatic
   Water + proton + Heparan sulfate degradation product 11 → D-Glucosamine + Heparan sulfate degradation product 12  (periplasm)

16. Iduronate 2-sulfatase, periplasmatic
   Dimer GalNAc-IdoA2S + Water → Dimer GalNAc-IdoA + proton + sulfate  (periplasm)

17. L-iduronidase, periplasmatic
   Dimer GalNAc-IdoA + Water → N-acetyl-D-galactosamine + L-iduronate  (periplasm)